One carbon pool by folate in Campylobacter jejuni subsp. jejuni M1
Subsystem of 645464.3 (emmamglass/PATHGENN), a genome-scale metabolic model of Campylobacter jejuni subsp. jejuni M1. It holds 8 reactions and 10 genes.
The model file names no subsystems; reactions are grouped by the subsystem or pathway that their identifiers have in BiGG, VMH, KEGG or MetaCyc, so a group may be only a fragment of its pathway.
Identifiers like cju:C8J_1151 are KEGG genes, often of other species, which seem to stand in for this genome's matching genes.

1. 5-Formyltetrahydrofolate Cyclo-Ligase (rxn32228_c), EC 6.3.3.2
   5-Formyltetrahydrofolate + ATP -> ADP + Phosphate + 5-10-Methenyltetrahydrofolate  (cytosol)
   Genes: cju:C8J_1151

2. Methenyltetrahydrofolate Cyclohydrolase (rxn35246_c), EC 3.5.4.9
   H+ + 10-Formyltetrahydrofolate <-> 5-10-Methenyltetrahydrofolate + H2O  (cytosol)
   Genes: pbk:Back11_04660 or cjj:CJJ81176_0871

3. Methylenetetrahydrofolate Dehydrogenase (Nadp+) (rxn32777_c), EC 1.5.1.5
   NADPH + 5-10-Methenyltetrahydrofolate <-> NADP + 5-10-Methylenetetrahydrofolate  (cytosol)
   Genes: pbk:Back11_04660 or cjj:CJJ81176_0871

4. 5-Methyltetrahydrofolate:Nad+ Oxidoreductase (rxn35346_c), EC 1.5.1.20
   NADH + 5-10-Methylenetetrahydrofolate + H+ <-> NAD + 5-Methyltetrahydrofolate  (cytosol)
   Genes: cju:C8J_1146

5. 5,10-methylenetetrahydrofolate reductase (FADH)-(NADP) (rxn31870_c), EC 1.5.1.20
   NADPH + H+ + 5-10-Methylenetetrahydrofolate <-> NADP + 5-Methyltetrahydrofolate  (cytosol)
   Genes: cju:C8J_1146

6. N2-Formyl-N1-(5-phospho-D-ribosyl)glycinamide formyltransferase (rxn35343_c), EC 2.1.2.2
   2 H+ + Tetrahydrofolate + N-Formyl-GAR <-> GAR + H2O + 5-10-Methenyltetrahydrofolate  (cytosol)
   Genes: cju:C8J_0176

7. 10-Formyltetrahydrofolate:L-methionyl-tRNA N-formyltransferase (rxn30128_c), EC 2.1.2.9
   L-Methionyl-tRNA + 10-Formyltetrahydrofolate <-> N-Formylmethionyl-tRNA + H+ + Tetrahydrofolate  (cytosol)
   Genes: exm:U719_10860 or cju:C8J_1241 or cju:C8J_0091 or cjm:CJM1_1118

8. Formate--Tetrahydrofolate Ligase (rxn31923_c), EC 6.3.4.3
   ATP + Formate + Tetrahydrofolate <-> ADP + Phosphate + 10-Formyltetrahydrofolate  (cytosol)
   Genes: asac:ATHSA_0965

Genes: cju:C8J_1146, pbk:Back11_04660, cjj:CJJ81176_0871, cju:C8J_1151, exm:U719_10860, cju:C8J_1241, cju:C8J_0091, cjm:CJM1_1118, cju:C8J_0176, asac:ATHSA_0965